Heme synthesis in Streptococcus agalactiae CCUG 47293
Subsystem of AGORA2 Streptococcus agalactiae CCUG 47293, a genome-scale metabolic model of Streptococcus agalactiae CCUG 47293, version 2.01. It holds 7 reactions and 1 gene.

- Fe2+ + Protoporphyrin -> 2 H+ + Protoheme in the cytosol. Ferrochelatase, Cytosol, no gene assigned.
- L-Glutamate 1-semialdehyde <-> 5-Amino-4-oxopentanoate in the cytosol. glutamate-1-semialdehyde aminotransferase (EC 5.4.3.8), no gene assigned.
- 2 5-Amino-4-oxopentanoate -> 2 H2O + H+ + Porphobilinogen in the cytosol. Porphobilinogen Synthase (EC 4.2.1.24), no gene assigned.
- H2O + 4 Porphobilinogen -> Hydroxymethylbilane + 4 Ammonium in the cytosol. Hydroxymethylbilane Synthase (EC 2.5.1.61, 4.3.1.8), no gene assigned.
- Hydroxymethylbilane -> H2O + Uroporphyrinogen III in the cytosol. Uroporphyrinogen-Iii Synthase (EC 4.2.1.75), no gene assigned.
- 4 H+ + Uroporphyrinogen III -> 4 CO2 + Coproporphyrinogen III in the cytosol. Uroporphyrinogen Decarboxylase (Uroporphyrinogen Iii) (EC 4.1.1.37), no gene assigned.
- Coproporphyrinogen III + 2 H+ + O2 -> 2 CO2 + 2 H2O + Protoporphyrinogen IX in the cytosol. Coproporphyrinogen Oxidase (O2 Required) (EC 1.3.3.3), encoded by SAG0076_RS113370.